One subsystem of KBase model GCF_000265365.1, a genome-scale metabolic model of Alistipes finegoldii DSM 17242: 11 reactions and 7 genes.
The model file names no subsystems; reactions are grouped by the subsystem or pathway that their identifiers have in BiGG, VMH, KEGG or MetaCyc, so a group may be only a fragment of its pathway.

- H2O + GTP -> Formamidopyrimidine nucleoside triphosphate in the cytosol. GTP 8,9-hydrolase (EC 3.5.4.16), encoded by ALFI_RS07360.
- H2O + Formamidopyrimidine nucleoside triphosphate <-> Formate + H+ + 2,5-Diaminopyrimidine nucleoside triphosphate in the cytosol. formamidopyrimidine nucleoside triphosphate amidohydrolase (EC 3.5.4.16), encoded by ALFI_RS07360.
- 2,5-Diaminopyrimidine nucleoside triphosphate <-> 2,5-Diamino-6-(5'-triphosphoryl-3',4'-trihydroxy-2'-oxopentyl)- amino-4-oxopyrimidine in the cytosol. 2,5-Diaminopyrimidine nucleoside triphosphate mutase (EC 3.5.4.16), encoded by ALFI_RS07360.
- 2,5-Diamino-6-(5'-triphosphoryl-3',4'-trihydroxy-2'-oxopentyl)- amino-4-oxopyrimidine -> H2O + 7,8-Dihydroneopterin 3'-triphosphate in the cytosol. 2-Amino-4-hydroxy-6-(erythro-1,2,3-trihydroxypropyl) dihydropteridine triphosphate hydrolase (EC 3.5.4.16), encoded by ALFI_RS07360.
- 3 H2O + 7,8-Dihydroneopterin 3'-triphosphate -> 3 Phosphate + 3 H+ + Dihydroneopterin in the cytosol. 2-Amino-4-hydroxy-6-(erythro-1,2,3-trihydroxypropyl) dihydropteridine triphosphate phosphohydrolase (alkaline optimum) (EC 3.1.3.1), encoded by ALFI_RS12985 and ALFI_RS07170.
- Dihydroneopterin <-> Glycolaldehyde + 6-hydroxymethyl dihydropterin in the cytosol. 2-amino-4-hydroxy-6-(D-erythro-1,2,3-trihydroxypropyl)-7,8-dihydropteridine glycolaldehyde-lyase (EC 4.1.2.25), encoded by ALFI_RS05665.
- ATP + 6-hydroxymethyl dihydropterin <-> AMP + H+ + 2-Amino-4-hydroxy-6-hydroxymethyl-7-8-dihydropteridinediphosphate in the cytosol. ATP:2-amino-4-hydroxy-6-hydroxymethyl-7,8-dihydropteridine 6'-pyrophosphotransferase (EC 2.7.6.3), encoded by ALFI_RS06880.
- ABEE + 2-Amino-4-hydroxy-6-hydroxymethyl-7-8-dihydropteridinediphosphate -> PPi + H+ + Dihydropteroate in the cytosol. 2-amino-4-hydroxy-6-hydroxymethyl-7,8-dihydropteridine-diphosphate:4-aminobenzoate 2-amino-4-hydroxydihydropteridine-6-methenyltransferase (EC 2.5.1.15), encoded by ALFI_RS13915.
- ABEE + 6-hydroxymethyl dihydropterin <-> H2O + Dihydropteroate in the cytosol. 2-amino-4-hydroxy-6-hydroxymethyl-7,8-dihydropteridine:4-aminobenzoate 2-amino-4-hydroxydihydropteridine-6-methenyltransferase (EC 2.5.1.15), encoded by ALFI_RS13915.
- ATP + L-Glutamate + Dihydropteroate -> ADP + Phosphate + H+ + Dihydrofolate in the cytosol. 7,8-dihydropteroate:L-glutamate ligase (ADP-forming) (EC 6.3.2.12, 6.3.2.17), encoded by ALFI_RS06460.
- ATP + L-Glutamate + Tetrahydrofolate -> ADP + Phosphate + H+ + THF-L-glutamate in the cytosol. Tetrahydrofolate:L-glutamate gamma-ligase (ADP-forming) (EC 6.3.2.17), encoded by ALFI_RS06460.

Genes: ALFI_RS13915, ALFI_RS05665, ALFI_RS07360, ALFI_RS06880, ALFI_RS12985, ALFI_RS07170, ALFI_RS06460

Subsystem: Folate biosynthesis